metaCycRxns (SysBioChalmers/RAVEN): L-tryptophan degradation VIII (to tryptophol)
Organism: an organism or community that the file does not name
4 reactions.

1. L-Tryptophan:2-oxoglutarate aminotransferase (TRYPTOPHAN-AMINOTRANSFERASE-RXN), EC 2.6.1.27
   2-Oxoglutarate + L-Tryptophan ⇌ L-Glutamate + Indolepyruvate

2. Indol-3-yl-pyruvate carboxy-lyase (4.1.1.74-RXN), EC 4.1.1.74
   Indolepyruvate + H+ → CO2 + Indoleacetaldehyde

3. indole-3-ethanol:NAD+ oxidoreductase (1.1.1.190-RXN), EC 1.1.1.190
   Indoleacetaldehyde + NADH + H+ → Tryptophol + NAD

4. L-Tryptophan:phenylpyruvate aminotransferase (2.6.1.28-RXN), EC 2.6.1.28
   Phenylpyruvate + L-Tryptophan ⇌ Indolepyruvate + L-Phenylalanine